Aminosugar metabolism in Shigella flexneri 2a str 2457T
Subsystem of AGORA2 Shigella flexneri 2a str 2457T, a genome-scale metabolic model of Shigella flexneri 2a str 2457T, version 2.01. It holds 13 reactions and 12 genes.

1. N-Acetylneuraminate lyase, EC 4.1.3.3
   N-acetylneuraminate => N-acetyl-D-mannosamine + Pyruvate  (cytosol)
   Genes: S_RS18080
   Rhea 23299; KEGG R01811; MetaNetX MNXR95296

2. N-Acetyl-D-Mannosamine Kinase, EC 2.7.1.60
   N-acetyl-D-mannosamine + ATP => N-acetyl-D-mannosamine 6-phosphate(2-) + ADP + H+  (cytosol)
   Genes: S_RS18065
   Rhea 25256; KEGG R02705; MetaNetX MNXR95805

3. N-acetylmannosamine 6-phosphate epimerase, EC 5.1.3.9
   N-acetyl-D-mannosamine 6-phosphate(2-) <=> N-acetyl-D-glucosamine 6-phosphate(2-)  (cytosol)
   Genes: S_RS18070
   MetaNetX MNXR81674

4. N-Acetylglucosamine-6-Phosphate Deacetylase, EC 3.5.1.25
   N-acetyl-D-glucosamine 6-phosphate(2-) + H2O => Acetate + D-Glucosamine 6-phosphate  (cytosol)
   Genes: S_RS03330
   Rhea 22939; KEGG R02059; MetaNetX MNXR95528

5. Glucosamine-6-Phosphate Deaminase, EC 3.5.99.6
   D-Glucosamine 6-phosphate + H2O => D-Fructose 6-phosphate + Ammonium  (cytosol)
   Genes: S_RS03325
   Rhea 12175; KEGG R00765; MetaNetX MNXR99905

6. Glutamine-Fructose-6-Phosphate Transaminase, EC 2.6.1.16
   D-Fructose 6-phosphate + L-glutamine => D-Glucosamine 6-phosphate + L-glutamate  (cytosol)
   Genes: 198215.9.3723.peg
   MetaNetX MNXR100107

7. UDP-N-acetyl-D-glucosamine 2-epimerase (Hydrolysis), EC 3.2.1.183, 5.1.3.14, 5.1.3.7
   H2O + UDP-N-acetyl-alpha-D-glucosamine(2-) <=> N-acetyl-D-mannosamine + H+ + UDP  (cytosol)
   Genes: S_RS20310
   KEGG R00414; MetaNetX MNXR105025

8. UDP-N-Acetylglucosamine Diphosphorylase, EC 2.7.7.23
   N-Acetyl-D-glucosamine 1-phosphate + H+ + UTP => Diphosphate + UDP-N-acetyl-alpha-D-glucosamine(2-)  (cytosol)
   Genes: 198215.9.3722_5_4.peg
   MetaNetX MNXR105033

9. UDP-N-acetylglucosamine 2-epimerase, EC 5.1.3.14
   UDP-N-acetyl-alpha-D-glucosamine(2-) <=> UDP-N-acetyl-D-mannosamine  (cytosol)
   Genes: S_RS20310
   MetaNetX MNXR55976

10. UDP-N-acetyl-D-mannosamine oxidoreductase, EC 1.1.1.336
   H2O + 2 NAD+ + UDP-N-acetyl-D-mannosamine => 3 H+ + 2 NADH + UDP-N-acetyl-D-mannosaminouronate  (cytosol)
   Genes: S_RS20305
   MetaNetX MNXR55975

11. UDP-N-Acetylglucosamine 4-Epimerase, EC 5.1.3.7
   UDP-N-acetyl-alpha-D-glucosamine(2-) <=> UDP-N-acetyl-D-galactosamine(2-)  (cytosol)
   Genes: S_RS02910 or S_RS02910
   MetaNetX MNXR55978

12. UDP-N-acetylglucosamine acyltransferase, EC 2.3.1.129
   (R)-3-Hydroxytetradecanoyl-[acyl-carrier protein] + UDP-N-acetyl-alpha-D-glucosamine(2-) <=> acyl carrier protein + UDP-3-O-(3-hydroxytetradecanoyl)-N-acetylglucosamine  (cytosol)
   Genes: S_RS00900
   MetaNetX MNXR38095

13. UDP-N-acetylglucosamine 1-carboxyvinyltransferase (EC 2.5.1.7)
   Phosphoenolpyruvate + UDP-N-acetyl-alpha-D-glucosamine(2-) <=> phosphate + UDP-N-acetyl-3-O-(1-carboxyvinyl)-D-glucosamine  (cytosol)
   Genes: S_RS17915
   MetaNetX MNXR55980

Genes: S_RS18080, S_RS03330, S_RS18070, S_RS18065, S_RS03325, 198215.9.3723.peg, S_RS20305, S_RS20310, S_RS02910, S_RS00900, S_RS17915, 198215.9.3722_5_4.peg